Pseudomonas_aeruginosa_W60856_SEED_model (liaochen1988/Source_code_for_Pseudomonas_Metabolomics_Paper): Peptidoglycan biosynthesis
Organism: Pseudomonas aeruginosa
7 reactions and 5 genes.
The model file names no subsystems; reactions are grouped by the subsystem or pathway that their identifiers have in BiGG, VMH, KEGG or MetaCyc, so a group may be only a fragment of its pathway.

- ATP + L-Lysine + UDP-N-acetylmuramoyl-L-alanyl-D-glutamate <-> ADP + Phosphate + H+ + UDP-N-acetylmuramoyl-L-alanyl-D-glutamyl-L-lysine in the cytosol_0. UDP N acetylmuramoyl L alanyl D glutamate L lysine gamma ligase ADP forming (EC 6.3.2.7), encoded by fig|287.6620.peg.6154.
- H2O + Bactoprenyl diphosphate -> Phosphate + 2 H+ + Undecaprenylphosphate in the cytosol_0. Undecaprenyl-diphosphate phosphohydrolase (EC 3.6.1.27), encoded by fig|287.6620.peg.3925.
- Undecaprenylphosphate + UDPMurAc(oyl-L-Ala-D-gamma-Glu-L-Lys-D-Ala-D-Ala) <-> UMP + MurAc(oyl-L-Ala-D-gamma-Glu-L-Lys-D-Ala-D-Ala)-diphospho- undecaprenol in the cytosol_0. UDPMurAcoyl L Ala D gamma Glu L Lys D Ala D Ala undecaprenyl phosphate phospho N acetylmuramoyl pentapeptide transferase (EC 2.7.8.13), encoded by fig|287.6620.peg.1276.
- Undecaprenylphosphate + UDP-N-acetylmuramoyl-L-alanyl-D-glutamyl-6-carboxy-L-lysyl-D-alanyl- D-alanine <-> UMP + Undecaprenyl-diphospho-N-acetylmuramoyl-L-alanyl-D-glutamyl-meso-2-6-diaminopimeloyl-D-alanyl-D-alanine in the cytosol_0. UDP N acetylmuramoyl L alanyl gamma D glutamyl meso 2 6 diaminopimeloyl D alanyl D alanine undecaprenyl phosphate phospho N acetylmuramoyl pentapeptide transferase (EC 2.7.8.13), encoded by fig|287.6620.peg.1276.
- UDP-N-acetylglucosamine + Undecaprenyl-diphospho-N-acetylmuramoyl-L-alanyl-D-glutamyl-meso-2-6-diaminopimeloyl-D-alanyl-D-alanine <-> UDP + Undecaprenyl-diphospho-N-acetylmuramoyl--N-acetylglucosamine-L-ala-D-glu-meso-2-6-diaminopimeloyl-D-ala-D-ala in the cytosol_0. UDP N acetyl D glucosamine undecaprenyl diphospho N acetylmuramoyl L alanyl gamma D glutamyl meso 2 6 diaminopimeloyl D alanyl D alanine 4 beta N acetylglucosaminlytransferase (EC 2.4.1.227), encoded by fig|287.6620.peg.1279.
- UDP-N-acetylglucosamine + MurAc(oyl-L-Ala-D-gamma-Glu-L-Lys-D-Ala-D-Ala)-diphospho- undecaprenol <-> UDP + Undecaprenyl-diphospho-N-acetylmuramoyl-(N-acetylglucosamine)-L-alanyl-gamma-D-glutamyl-L-lysyl-D-alanyl-D-alanine in the cytosol_0. UDP N acetyl D glucosamine N acetyl alpha D muramyloyl L Ala gamma D Glu L Lys D Ala D Ala diphosphoundecaprenol 4 beta N acetylglucosaminlytransferase (EC 2.4.1.227), encoded by fig|287.6620.peg.1279.
- ATP + NH3 + Undecaprenyl-diphospho-N-acetylmuramoyl-(N-acetylglucosamine)-L-alanyl-gamma-D-glutamyl-L-lysyl-D-alanyl-D-alanine -> ADP + Phosphate + H+ + Undecaprenyl-diphospho-N-acetylmuramoyl-(N-acetylglucosamine)-L-alanyl-D-isoglutaminyl-L-lysyl-D-alanyl-D-alanine in the cytosol_0. Undecaprenyl diphospho N acetylmuramoyl N acetylglucosamine L alanyl gamma D glutamyl L lysyl D alanyl D alanine ammonia ligase ADP forming (EC 6.3.5.-), encoded by fig|287.6620.peg.6037.